AGORA2 Bifidobacterium longum subsp longum F8: Heme synthesis
Organism: Bifidobacterium longum subsp longum F8
7 reactions and 1 gene.

- Fe2+ + Protoporphyrin => 2 proton + Protoheme in the cytosol. Ferrochelatase, Cytosol, no gene assigned.
- L-Glutamate 1-semialdehyde <=> 5-Amino-4-oxopentanoate in the cytosol. glutamate-1-semialdehyde aminotransferase (EC 5.4.3.8), no gene assigned.
- 2 5-Amino-4-oxopentanoate => 2 Water + proton + Porphobilinogen in the cytosol. Porphobilinogen Synthase (EC 4.2.1.24), no gene assigned.
- Water + 4 Porphobilinogen => Hydroxymethylbilane + 4 Ammonium in the cytosol. Hydroxymethylbilane Synthase (EC 2.5.1.61, 4.3.1.8), no gene assigned.
- Hydroxymethylbilane => Water + Uroporphyrinogen III in the cytosol. Uroporphyrinogen-Iii Synthase (EC 4.2.1.75), no gene assigned.
- 4 proton + Uroporphyrinogen III => 4 Carbon dioxide + Coproporphyrinogen III in the cytosol. Uroporphyrinogen Decarboxylase (Uroporphyrinogen Iii) (EC 4.1.1.37), no gene assigned.
- Coproporphyrinogen III + 2 proton + O2 => 2 Carbon dioxide + 2 Water + Protoporphyrinogen IX in the cytosol. Coproporphyrinogen Oxidase (O2 Required) (EC 1.3.3.3), encoded by BIL_RS05200.